One subsystem of modelJoint_HS_ALL_c400 (opencobra/cobratoolbox), a genome-scale metabolic model of Bacteroides thetaiotaomicron VPI-5482: 82 reactions and 165 genes.

1. fumarate reductase
   EC2dmmql8 + ECfum => EC2dmmq8 + ECsucc  (cytosol)
   Genes: b4151 and b4152 and b4153 and b4154

2. succinyl-CoA synthetase (ADP-forming)
   ECatp + ECcoa + ECsucc <=> ECadp + ECpi + ECsuccoa  (cytosol)
   Genes: b0728 and b0729

3. fumarate reductase
   KPfum + KP2dmmql8 => KPsucc + KP2dmmq8  (cytosol)
   Genes: KPN_04552 and KPN_04550 and KPN_04551 and KPN_04553

4. succinyl-CoA synthetase (ADP-forming)
   KPatp + KPsucc + KPcoa <=> KPadp + KPpi + KPsuccoa  (cytosol)
   Genes: KPN_00734 and KPN_00735

5. fumarate reductase
   SEfum + SEmql8 => SEmqn8 + SEsucc  (cytosol)
   Genes: STM4340 and STM4341 and STM4342 and STM4343

6. succinyl CoA synthetase ADP forming
   SEatp + SEcoa + SEsucc <=> SEadp + SEpi + SEsuccoa  (cytosol)
   Genes: STM0738 and STM0739

7. fumarate reductase
   SEfum + SE2dmmql8 => SEsucc + SE2dmmq8  (cytosol)
   Genes: STM4340 and STM4341 and STM4342 and STM4343

8. fumarate reductase
   ES2dmmql8 + ESfum => ES2dmmq8 + ESsucc  (cytosol)
   Genes: ECs5132 and ECs5133 and ECs5134 and ECs5135

9. succinyl-CoA synthetase (ADP-forming)
   ESatp + EScoa + ESsucc <=> ESadp + ESpi + ESsuccoa  (cytosol)
   Genes: ECs0753 and ECs0754

10. fumarate reductase
   EE2dmmql8 + EEfum => EE2dmmq8 + EEsucc  (cytosol)
   Genes: Z5758 and Z5759 and Z5760 and Z5762

11. succinyl-CoA synthetase (ADP-forming)
   EEatp + EEcoa + EEsucc <=> EEadp + EEpi + EEsuccoa  (cytosol)
   Genes: Z0882 and Z0883

12. ACITL
   HSatp + HScoa + HScit => HSadp + HSpi + HSaccoa + HSoaa  (cytosol)
   Genes: (47.1) or (47.2)

13. MDH
   HSnad + HSmal-L <=> HSh + HSnadh + HSoaa  (cytosol)
   Genes: (130752.1) or (4190.1)

14. ACONT
   HScit <=> HSicit  (cytosol)
   Genes: (3658.1) or (48.1)

15. ICDHy
   HSnadp + HSicit => HSnadph + HSakg + HSco2  (cytosol)
   Genes: 3417.1

16. CITL
   HScit => HSac + HSoaa  (cytosol)
   Genes: (171425.1) or (171425.2)

17. FUM
   HSh2o + HSfum <=> HSmal-L  (cytosol)
   Genes: 2271.1

18. ICDHyp
   HSnadp + HSicit => HSakg + HSco2 + HSnadph  (compartment x)
   Genes: 3417.1

19. SUCD1m
   HSfad + HSsucc <=> HSfadh2 + HSfum  (mitochondrion)
   Genes: 6389.1 and 6392.1 and 6391.1 and 6390.1

20. FUMm
   HSh2o + HSfum <=> HSmal-L  (mitochondrion)
   Genes: 2271.1

21. MDHm
   HSnad + HSmal-L <=> HSh + HSnadh + HSoaa  (mitochondrion)
   Genes: 4191.1

22. CSm
   HSh2o + HSaccoa + HSoaa => HSh + HScoa + HScit  (mitochondrion)
   Genes: (1431.1) or (1431.2)

23. ACONTm
   HScit <=> HSicit  (mitochondrion)
   Genes: 50.1

24. ICDHxm
   HSnad + HSicit => HSakg + HSnadh + HSco2  (mitochondrion)
   Genes: (3421.2 and 3420.3 and 3419.1) or (3420.1 and 3421.1 and 3419.1) or (3420.1 and 3421.1 and 3419.1) or (3420.3 and 3421.1 and 3419.1) or (3421.1 and 3419.1 and 3420.2) or (3421.2 and 3419.1 and 3420.2)

25. AKGDm
   HSakg + HScoa + HSnad => HSnadh + HSco2 + HSsuccoa  (mitochondrion)
   Genes: (4967.2) and (1738.1 and 8050.1) and (1743.1) or (4967.1) and (1738.1 and 8050.1) and (1743.1)

26. ICDHyrm
   HSnadp + HSicit <=> HSnadph + HSakg + HSco2  (mitochondrion)
   Genes: 3418.1

27. SUCOAS1m
   HScoa + HSgtp + HSsucc <=> HSpi + HSgdp + HSsuccoa  (mitochondrion)
   Genes: 8802.1 and 8801.1

28. SUCOASm
   HScoa + HSatp + HSsucc <=> HSadp + HSpi + HSsuccoa  (mitochondrion)
   Genes: 8802.1 and 8803.1

29. aconitase (half-reaction A, Citrate hydro-lyase)
   ECcit <=> ECacon-C + ECh2o  (cytosol)
   Genes: (b1276) or (b0118)

30. aconitase (half-reaction B, Isocitrate hydro-lyase)
   ECacon-C + ECh2o <=> ECicit  (cytosol)
   Genes: (b0118) or (b1276)

31. isocitrate dehydrogenase (NADP)
   ECicit + ECnadp <=> ECakg + ECco2 + ECnadph  (cytosol)
   Genes: b1136

32. 2-Oxogluterate dehydrogenase
   ECakg + ECcoa + ECnad => ECco2 + ECnadh + ECsuccoa  (cytosol)
   Genes: b0116 and b0726 and b0727

33. malate dehydrogenase
   ECmal-L + ECnad <=> ECh + ECnadh + ECoaa  (cytosol)
   Genes: b3236

34. citrate synthase
   ECaccoa + ECh2o + ECoaa => ECcit + ECcoa + ECh  (cytosol)
   Genes: b0720

35. Citrate lyase
   ECcit => ECac + ECoaa  (cytosol)
   Genes: b0614 and b0615 and b0616 and b0617

36. fumarase
   ECfum + ECh2o <=> ECmal-L  (cytosol)
   Genes: (b1612) or (b4122) or (b1611)

37. Malate dehydrogenase (ubiquinone 8 as acceptor)
   ECmal-L + ECq8 => ECoaa + ECq8h2  (cytosol)
   Genes: b2210

38. Malate dehydrogenase (menaquinone 8 as acceptor)
   ECmal-L + ECmqn8 => ECmql8 + ECoaa  (cytosol)
   Genes: b2210

39. fumarate reductase
   ECfum + ECmql8 => ECmqn8 + ECsucc  (cytosol)
   Genes: b4151 and b4152 and b4153 and b4154

40. aconitase (half-reaction A, Citrate hydro-lyase)
   KPcit <=> KPh2o + KPacon-C  (cytosol)
   Genes: KPN_00124 or KPN_01272

41. aconitase (half-reaction B, Isocitrate hydro-lyase)
   KPh2o + KPacon-C <=> KPicit  (cytosol)
   Genes: KPN_00124 or KPN_01272

42. isocitrate dehydrogenase (NADP)
   KPnadp + KPicit <=> KPnadph + KPco2 + KPakg  (cytosol)
   Genes: KPN_01144

43. 2-Oxogluterate dehydrogenase
   KPnad + KPcoa + KPakg => KPnadh + KPsuccoa + KPco2  (cytosol)
   Genes: KPN_00732 and KPN_00120 and KPN_00733

44. malate dehydrogenase
   KPnad + KPmal-L <=> KPh + KPnadh + KPoaa  (cytosol)
   Genes: KPN_03644

45. citrate synthase
   KPh2o + KPaccoa + KPoaa => KPh + KPcoa + KPcit  (cytosol)
   Genes: KPN_00727

46. Citrate lyase
   KPcit => KPac + KPoaa  (cytosol)
   Genes: KPN_00056 and KPN_00037 and KPN_00035 and KPN_00036

47. fumarase
   KPh2o + KPfum <=> KPmal-L  (cytosol)
   Genes: KPN_01516 or KPN_01517

48. Malate dehydrogenase (ubiquinone 8 as acceptor)
   KPq8 + KPmal-L => KPq8h2 + KPoaa  (cytosol)
   Genes: KPN_02629

49. Malate dehydrogenase (menaquinone 8 as acceptor)
   KPmqn8 + KPmal-L => KPmql8 + KPoaa  (cytosol)
   Genes: KPN_02629

50. fumarate reductase
   KPfum + KPmql8 => KPsucc + KPmqn8  (cytosol)
   Genes: KPN_04552 and KPN_04551 and KPN_04550 and KPN_04553

51. aconitase half reaction A Citrate hydro lyase
   SEcit <=> SEh2o + SEacon-C  (cytosol)
   Genes: STM0158 or STM1712

52. aconitase half reaction B Isocitrate hydro lyase
   SEh2o + SEacon-C <=> SEicit  (cytosol)
   Genes: STM0158 or STM1712

53. isocitrate dehydrogenase NADP
   SEnadp + SEicit <=> SEnadph + SEco2 + SEakg  (cytosol)
   Genes: STM1238

54. 2 Oxogluterate dehydrogenase
   SEnad + SEakg + SEcoa => SEnadh + SEco2 + SEsuccoa  (cytosol)
   Genes: STM0154 and STM0736 and STM0737

55. malate dehydrogenase
   SEnad + SEmal-L <=> SEh + SEnadh + SEoaa  (cytosol)
   Genes: STM3359

56. citrate synthase
   SEh2o + SEaccoa + SEoaa => SEh + SEcoa + SEcit  (cytosol)
   Genes: STM0730

57. Citrate lyase
   SEcit => SEac + SEoaa  (cytosol)
   Genes: ((STM0621 and STM0622 and STM0623) or (STM0059 and STM0060 and STM0061)) and STM0620

58. fumarase
   SEh2o + SEfum <=> SEmal-L  (cytosol)
   Genes: STM1468 or STM4300 or STM1469 or (STM0761 and STM0762)

59. aconitase (half-reaction A, Citrate hydro-lyase)
   EScit <=> ESacon-C + ESh2o  (cytosol)
   Genes: (ECs1849) or (ECs0122)

60. aconitase (half-reaction B, Isocitrate hydro-lyase)
   ESacon-C + ESh2o <=> ESicit  (cytosol)
   Genes: (ECs0122) or (ECs1849)

61. isocitrate dehydrogenase (NADP)
   ESicit + ESnadp <=> ESakg + ESco2 + ESnadph  (cytosol)
   Genes: ECs4751

62. 2-Oxogluterate dehydrogenase
   ESakg + EScoa + ESnad => ESco2 + ESnadh + ESsuccoa  (cytosol)
   Genes: ECs0120 and ECs0751 and ECs0752

63. malate dehydrogenase
   ESmal-L + ESnad <=> ESh + ESnadh + ESoaa  (cytosol)
   Genes: ECs4109

64. tellurite reduction
   3 ESh + 3 ESnadph + ESto3 => 3 ESh2o + 3 ESnadp + 2 ESo2 + ESte  (cytosol)
   Genes: NONE

65. citrate synthase
   ESaccoa + ESh2o + ESoaa => EScit + EScoa + ESh  (cytosol)
   Genes: ECs4318

66. Citrate lyase
   EScit => ESac + ESoaa  (cytosol)
   Genes: ECs0653 and ECs0654 and ECs0655 and ECs0656

67. fumarase
   ESfum + ESh2o <=> ESmal-L  (cytosol)
   Genes: (ECs2318) or (ECs5104) or (ECs2317) or (ECs0757)

68. Malate dehydrogenase (ubiquinone 8 as acceptor)
   ESmal-L + ESq8 => ESoaa + ESq8h2  (cytosol)
   Genes: ECs5191

69. Malate dehydrogenase (menaquinone 8 as acceptor)
   ESmal-L + ESmqn8 => ESmql8 + ESoaa  (cytosol)
   Genes: ECs5191

70. fumarate reductase
   ESfum + ESmql8 => ESmqn8 + ESsucc  (cytosol)
   Genes: ECs5132 and ECs5133 and ECs5134 and ECs5135

71. aconitase (half-reaction A, Citrate hydro-lyase)
   EEcit <=> EEacon-C + EEh2o  (cytosol)
   Genes: (Z2532) or (Z0128)

72. aconitase (half-reaction B, Isocitrate hydro-lyase)
   EEacon-C + EEh2o <=> EEicit  (cytosol)
   Genes: (Z0128) or (Z2532)

73. isocitrate dehydrogenase (NADP)
   EEicit + EEnadp <=> EEakg + EEco2 + EEnadph  (cytosol)
   Genes: Z1865

74. 2-Oxogluterate dehydrogenase
   EEakg + EEcoa + EEnad => EEco2 + EEnadh + EEsuccoa  (cytosol)
   Genes: Z0126 and Z0880 and Z0881

75. malate dehydrogenase
   EEmal-L + EEnad <=> EEh + EEnadh + EEoaa  (cytosol)
   Genes: Z4595

76. tellurite reduction
   3 EEh + 3 EEnadph + EEto3 => 3 EEh2o + 3 EEnadp + 2 EEo2 + EEte  (cytosol)
   Genes: (Z1164 and Z1171 and Z1172 and Z1173 and Z1174 and Z1175 and Z1176 and Z1177) or (Z1603 and Z1610 and Z1611 and Z1612 and Z1613 and Z1614 and Z1615 and Z1616)

77. citrate synthase
   EEaccoa + EEh2o + EEoaa => EEcit + EEcoa + EEh  (cytosol)
   Genes: Z0873

78. Citrate lyase
   EEcit => EEac + EEoaa  (cytosol)
   Genes: Z0758 and Z0759 and Z0760 and Z0761

79. fumarase
   EEfum + EEh2o <=> EEmal-L  (cytosol)
   Genes: (Z2615) or (Z5724) or (Z2614) or (Z0887)

80. Malate dehydrogenase (ubiquinone 8 as acceptor)
   EEmal-L + EEq8 => EEoaa + EEq8h2  (cytosol)
   Genes: Z3468

81. Malate dehydrogenase (menaquinone 8 as acceptor)
   EEmal-L + EEmqn8 => EEmql8 + EEoaa  (cytosol)
   Genes: Z3468

82. fumarate reductase
   EEfum + EEmql8 => EEmqn8 + EEsucc  (cytosol)
   Genes: Z5758 and Z5759 and Z5760 and Z5762

Subsystem: Citric Acid Cycle